Valine, leucine and isoleucine degradation in Arabidopsis thaliana
Subsystem of Arabidopsis (sysbiolux/ISB705MetabolicNetworkModeling), a genome-scale metabolic model of Arabidopsis thaliana. It holds 23 reactions and 27 genes.
The model file names no subsystems; reactions are grouped by the subsystem or pathway that their identifiers have in BiGG, VMH, KEGG or MetaCyc, so a group may be only a fragment of its pathway.

reaction | equation | compartment | EC | gene rule | PMID
R00927_c: acetyl-CoA C-acyltransferase, putative / 3-ketoacyl-CoA thiolase, putative | 2-Methylacetoacetyl-CoA + CoA_x => Acetyl-CoA + Propanoyl-CoA | several | - | PKT4 or PKT3 or KAT5 | -
R02662_c: branched chain alpha-keto acid dehydrogenase E2 subunit (din3) | CoA_x + S-(2-Methylpropanoyl)-dihydrolipoamide => 2-Methylpropanoyl-CoA + Dihydrolipoamide | several | - | BCE2 | -
R02661_c: acyl-CoA dehydrogenase-related | 2-Methylpropanoyl-CoA + FAD => 2-Methylprop-2-enoyl-CoA + FADH2 | several | - | - | -
R04224_c: enoyl-CoA hydratase/isomerase family protein | 2-Methylprop-2-enoyl-CoA + H2O_x => (S)-3-Hydroxyisobutyryl-CoA | several | - | MFP2 or ECHIA or AT4G16800 or AIM1 | -
R03174_c: branched chain alpha-keto acid dehydrogenase E2 subunit (din3) | CoA_x + S-(2-Methylbutanoyl)-dihydrolipoamide => 2-Methylbutanoyl-CoA + Dihydrolipoamide | several | - | BCE2 | -
R03172_c: acyl-CoA dehydrogenase-related | 2-Methylbutanoyl-CoA + FAD => 2-Methylbut-2-enoyl-CoA + FADH2 | several | - | - | -
R04204_c: enoyl-CoA hydratase/isomerase family protein | 2-Methylbut-2-enoyl-CoA + H2O_x => (2S,3S)-3-Hydroxy-2-methylbutanoyl-CoA | several | - | MFP2 or ECHIA or AT4G16800 or AIM1 | -
R04097_c: branched chain alpha-keto acid dehydrogenase E2 subunit (din3) | CoA_x + S-(3-Methylbutanoyl)-dihydrolipoamide => 3-Methylbutanoyl-CoA + Dihydrolipoamide | several | - | BCE2 | -
R04095_c: acyl-CoA dehydrogenase-related | 3-Methylbutanoyl-CoA + FAD => 3-Methylcrotonyl-CoA + FADH2 | several | - | IBR3 or IVD | -
R04137_c: enoyl-CoA hydratase/isomerase family protein | 3-Hydroxyisovaleryl-CoA <=> 3-Methylcrotonyl-CoA + H2O_x | several | - | MFP2 or ECHIA or AT4G16800 or AIM1 | -
R04138_c: methylcrotonyl-CoA carboxylase alpha chain, mitochondrial / 3-methylcrotonyl-CoA carboxylase 1 (MCCA) | 3-Methylcrotonyl-CoA + ATP_x + HCO3- => 3-Methylglutaconyl-CoA + ADP_p + Orthophosphate_p | several | - | MCCB | -
R03869_c: aldehyde dehydrogenase, mitochondrial (ALDH3) | (S)-Methylmalonate semialdehyde + H2O_x + NAD+_x => Methylmalonate + NADH_x | several | - | ALDH2B7 or ALDH7B4 or ALDH2B4 or ALDH3I1 | -
R05066_c: 6-phosphogluconate dehydrogenase NAD-binding domain-containing protein | (S)-3-Hydroxyisobutyrate + NAD+_x <=> (S)-Methylmalonate semialdehyde + H+_x + NADH_x | several | - | MFP2 or AIM1 | -
R00935_c: methylmalonate-semialdehyde dehydrogenase, putative | (S)-Methylmalonate semialdehyde + CoA_x + NAD+_x => CO2 + H+_x + NADH_x + Propanoyl-CoA | several | - | ALDH6B2 | -
R01090_c: branched-chain amino acid aminotransferase 1 / branched-chain amino acid transaminase 1 (BCAT1) | 2-Oxoglutarate_x + L-Leucine <=> 4-Methyl-2-oxopentanoate + L-Glutamate_x | several | - | - | -
R07601_c: 2-oxoisovalerate dehydrogenase, putative / 3-methyl-2-oxobutanoate dehydrogenase, putative / branched-chain alpha-keto acid dehydrogenase E1 alpha subunit, putative | 4-Methyl-2-oxopentanoate + Thiamin diphosphate_m => 3-Methyl-1-hydroxybutyl-ThPP + CO2 | several | - | AT1G21400 or BCDH BETA1 or DIN4 or AT5G09300 or AT5G34780 | -
R07602_c: 2-oxoisovalerate dehydrogenase, putative / 3-methyl-2-oxobutanoate dehydrogenase, putative / branched-chain alpha-keto acid dehydrogenase E1 alpha subunit, putative | 3-Methyl-1-hydroxybutyl-ThPP + Enzyme N6-(lipoyl)lysine => Thiamin diphosphate_m + [Dihydrolipoyllysine-residue (2-methylpropanoyl)transferase] S-(3-methylbutanoyl)dihydrolipoyllysine | several | - | AT1G21400 or BCDH BETA1 or DIN4 or AT5G09300 or AT5G34780 | -
R07599_c: 2-oxoisovalerate dehydrogenase, putative / 3-methyl-2-oxobutanoate dehydrogenase, putative / branched-chain alpha-keto acid dehydrogenase E1 alpha subunit, putative | 3-Methyl-2-oxobutanoic acid + Thiamin diphosphate_m => 2-Methyl-1-hydroxypropyl-ThPP + CO2 | several | - | AT1G21400 or BCDH BETA1 or DIN4 or AT5G09300 or AT5G34780 | -
R07600_c: 2-oxoisovalerate dehydrogenase, putative / 3-methyl-2-oxobutanoate dehydrogenase, putative / branched-chain alpha-keto acid dehydrogenase E1 alpha subunit, putative | 2-Methyl-1-hydroxypropyl-ThPP + Enzyme N6-(lipoyl)lysine => Thiamin diphosphate_m + [Dihydrolipoyllysine-residue (2-methylpropanoyl)transferase] S-(2-methylpropanoyl)dihydrolipoyllysine | several | - | AT1G21400 or BCDH BETA1 or DIN4 or AT5G09300 or AT5G34780 | -
R07603_c: 2-oxoisovalerate dehydrogenase, putative / 3-methyl-2-oxobutanoate dehydrogenase, putative / branched-chain alpha-keto acid dehydrogenase E1 alpha subunit, putative | (S)-3-Methyl-2-oxopentanoic acid + Thiamin diphosphate_m => 2-Methyl-1-hydroxybutyl-ThPP + CO2 | several | - | AT1G21400 or BCDH BETA1 or DIN4 or AT5G09300 or AT5G34780 | -
R07604_c: 2-oxoisovalerate dehydrogenase, putative / 3-methyl-2-oxobutanoate dehydrogenase, putative / branched-chain alpha-keto acid dehydrogenase E1 alpha subunit, putative | 2-Methyl-1-hydroxybutyl-ThPP + Enzyme N6-(lipoyl)lysine => Thiamin diphosphate_m + [Dihydrolipoyllysine-residue (2-methylpropanoyl)transferase] S-(2-methylbutanoyl)dihydrolipoyllysine | several | - | AT1G21400 or BCDH BETA1 or DIN4 or AT5G09300 or AT5G34780 | -
R01214_c: branched-chain amino acid aminotransferase 1 / branched-chain amino acid transaminase 1 (BCAT1) | 2-Oxoglutarate_x + L-Valine <=> 3-Methyl-2-oxobutanoic acid + L-Glutamate_x | several | - | - | -
R02199_c: branched-chain amino acid aminotransferase 1 / branched-chain amino acid transaminase 1 (BCAT1) | (S)-3-Methyl-2-oxopentanoic acid + L-Glutamate_x => 2-Oxoglutarate_x + L-Isoleucine | several | - | BCAT-2 or BCAT7 or AT1G50110 or BCAT4 or BCAT3 or ADCL | -